Reactions with no subsystem in Limosilactobacillus oris DSM 4864 (part 2 of 2)
Subsystem of Lactobacillus oris DSM 4864 (Tjmoutinho/Lactobacillus), a genome-scale metabolic model of Limosilactobacillus oris DSM 4864. It holds 294 reactions and 196 genes.

145. 2-Acetolactate pyruvate-lyase (carboxylating), EC 2.2.1.6
   TPP + ALCTT ⇌ Pyruvate + 2-Hydroxyethyl-ThPP  (cytosol)
   Genes: 1423779_._3_._peg_._1761

146. isopentadecanoyl-Diacylglycerol kinase, EC 2.7.1.107
   ATP + 1,2-Diisopentadecanoyl-sn-glycerol ⇌ ADP + 1,2-diisopentadecanoyl-sn-glycerol 3-phosphate  (cytosol)
   Genes: 1423779_._3_._peg_._274

147. isopentadecanoyl-phosphatidate cytidylyltransferase, EC 2.7.7.41
   CTP + 1,2-diisopentadecanoyl-sn-glycerol 3-phosphate ⇌ PPi + H+ + CDP-1,2-diisopentadecanoylglycerol  (cytosol)
   Genes: 1423779_._3_._peg_._1464

148. Biuret amidohydrolase, EC 3.5.1.84
   H2O + H+ + Biuret ⇌ CO2 + NH3 + Urea  (cytosol)
   Genes: 1423779_._3_._peg_._1415 or 1423779_._3_._peg_._985

149. diacylglycerol kinase (n-C18:1), EC 2.7.1.107
   ATP + 1,2-Diacyl-sn-glycerol dioctadec-11-enoyl ⇌ ADP + 1,2-dioctadec-11-enoyl-sn-glycerol 3-phosphate  (cytosol)
   Genes: 1423779_._3_._peg_._274

150. CDP-diacylglycerol synthetase (n-C18:1), EC 2.7.7.41
   CTP + 1,2-dioctadec-11-enoyl-sn-glycerol 3-phosphate ⇌ PPi + H+ + CDP-1,2-dioctadec-11-enoylglycerol  (cytosol)
   Genes: 1423779_._3_._peg_._1464

151. diacylglycerol kinase (n-C16:0), EC 2.7.1.107
   ATP + 1,2-Diacyl-sn-glycerol dihexadecanoyl ⇌ ADP + 1,2-dihexadecanoyl-sn-glycerol 3-phosphate  (cytosol)
   Genes: 1423779_._3_._peg_._274

152. CDP-diacylglycerol synthetase (n-C16:0), EC 2.7.7.41
   CTP + 1,2-dihexadecanoyl-sn-glycerol 3-phosphate ⇌ PPi + H+ + CDP-1,2-dihexadecanoylglycerol  (cytosol)
   Genes: 1423779_._3_._peg_._1464

153. isopentadecanoyl-lipoteichoic acid synthesis (n=24), unlinked, D-alanine substituted
   24 ATP + 24 D-Alanine + Isopentadecanoyllipoteichoic acid (n=24), linked, unsubstituted → 24 PPi + 24 AMP + 48 H+ + Isopentadecanoyllipoteichoic acid (n=24), linked, D-alanine substituted  (cytosol)
   Genes: 1423779_._3_._peg_._1292

154. Undecaprenyl-diphospho-N-acetylmuramoyl-(N-acetylglucosamine)-, EC 6.3.1.2
   ATP + NH3 + Undecaprenyl-diphospho-N-acetylmuramoyl-(N-acetylglucosamine)-L-alanyl-D-glutamyl-L-lysyl-D-alanyl-D-alanine → ADP + Phosphate + H+ + Undecaprenyl-diphospho-N-acetylmuramoyl-(N-acetylglucosamine)-L-alanyl-D-glutaminyl-L-lysyl-D-alanyl-D-alanine  (cytosol)
   Genes: 1423779_._3_._peg_._1008

155. guanylate kinase (GMP:dATP)
   H+ + dATP + GMP ⇌ GDP + dADP  (cytosol)
   Genes: 1423779_._3_._peg_._1648 or 1423779_._3_._peg_._1975

156. rxn03282, EC 1.1.1.1
   NAD + 5beta-Cholestane-3alpha,7alpha,26-triol ⇌ NADH + H+ + 3alpha,7alpha-Dihydroxy-5beta-cholestan-26-al  (cytosol)
   Genes: 1423779_._3_._peg_._1059 or 1423779_._3_._peg_._422 or 1423779_._3_._peg_._564 or 1423779_._3_._peg_._805 or 1423779_._3_._peg_._85 or 1423779_._3_._peg_._977

157. Isomaltose 6-alpha-D-glucanohydrolase, EC 3.2.1.10
   H2O + Brachiose → 2 D-Glucose  (cytosol)
   Genes: 1423779_._3_._peg_._217

158. RNA transcription
   → RNA transcription  (cytosol)
   Genes: 1423779_._3_._peg_._1379 and 1423779_._3_._peg_._1380 and 1423779_._3_._peg_._1456 and 1423779_._3_._peg_._1666 and 1423779_._3_._peg_._267 and 1423779_._3_._peg_._548 and 1423779_._3_._peg_._719 and 1423779_._3_._peg_._972 and 1423779_._3_._peg_._973

159. Lysophospholipase L1 (2-acylglycerophosphotidate, n-C14:1) (periplasm), EC 3.1.1.5
   H2O + 1-tetradec-7-enoyl-sn-glycerol 3-phosphate → 2 H+ + Glycerol-3-phosphate + tetradecenoate  (cytosol)
   Genes: 1423779_._3_._peg_._1382

160. N-Methylhexanamide amidohydrolase, EC 3.5.1.39
   H2O + N-Methylhexanamide ⇌ Methanamine + Hexanoate  (cytosol)
   Genes: 1423779_._3_._peg_._1202

161. alpha-D-Hexose 1-phosphate 1,6-phosphomutase, EC 5.4.2.2
   alpha-D-Hexose 1-phosphate ⇌ alpha-D-Hexose 6-phosphate  (cytosol)
   Genes: 1423779_._3_._peg_._1708

162. Acetyl-CoA:maltose O-acetyltransferase, EC 2.3.1.79
   Acetyl-CoA + Maltose → CoA + Acetyl-maltose  (cytosol)
   Genes: 1423779_._3_._peg_._766

163. isotetradecanoyl-lipoteichoic acid synthesis (n=24), unlinked, D-alanine substituted
   24 ATP + 24 D-Alanine + Isotetradecanoyllipoteichoic acid (n=24), linked, unsubstituted → 24 PPi + 24 AMP + 48 H+ + Isotetradecanoyllipoteichoic acid (n=24), linked, D-alanine substituted  (cytosol)
   Genes: 1423779_._3_._peg_._1292

164. aminopeptidase, EC 3.4.13.18
   H2O + Ala-Leu → L-Alanine + L-Leucine  (cytosol)
   Genes: 1423779_._3_._peg_._383 or 1423779_._3_._peg_._1636

165. Secondary_alcohol:NAD+ oxidoreductase, EC 1.1.1.1
   NAD + Secondary alcohol ⇌ NADH + H+ + Ketone  (cytosol)
   Genes: 1423779_._3_._peg_._1059 or 1423779_._3_._peg_._422 or 1423779_._3_._peg_._564 or 1423779_._3_._peg_._805 or 1423779_._3_._peg_._85 or 1423779_._3_._peg_._977

166. Protein biosynthesis
   → Protein biosynthesis  (cytosol)
   Genes: (1423779_._3_._peg_._1072 or 1423779_._3_._peg_._1514) and (1423779_._3_._peg_._786 or 1423779_._3_._peg_._999) and 1423779_._3_._peg_._1009 and 1423779_._3_._peg_._1170 and 1423779_._3_._peg_._1189 and 1423779_._3_._peg_._1214 and 1423779_._3_._peg_._1249 and 1423779_._3_._peg_._1304 and 1423779_._3_._peg_._1309 and 1423779_._3_._peg_._1358 and 1423779_._3_._peg_._1435 and 1423779_._3_._peg_._1469 and 1423779_._3_._peg_._1494 and 1423779_._3_._peg_._1495 and 1423779_._3_._peg_._1633 and 1423779_._3_._peg_._1635 and 1423779_._3_._peg_._1652 and 1423779_._3_._peg_._1659 and 1423779_._3_._peg_._1672 and 1423779_._3_._peg_._1678 and 1423779_._3_._peg_._1727 and 1423779_._3_._peg_._1823 and 1423779_._3_._peg_._1831 and 1423779_._3_._peg_._1856 and 1423779_._3_._peg_._1857 and 1423779_._3_._peg_._1867 and 1423779_._3_._peg_._269 and 1423779_._3_._peg_._270 and 1423779_._3_._peg_._281 and 1423779_._3_._peg_._289 and 1423779_._3_._peg_._555 and 1423779_._3_._peg_._557 and 1423779_._3_._peg_._560 and 1423779_._3_._peg_._578 and 1423779_._3_._peg_._600 and 1423779_._3_._peg_._625 and 1423779_._3_._peg_._667 and 1423779_._3_._peg_._683 and 1423779_._3_._peg_._693 and 1423779_._3_._peg_._694 and 1423779_._3_._peg_._695 and 1423779_._3_._peg_._696 and 1423779_._3_._peg_._697 and 1423779_._3_._peg_._698 and 1423779_._3_._peg_._699 and 1423779_._3_._peg_._700 and 1423779_._3_._peg_._701 and 1423779_._3_._peg_._702 and 1423779_._3_._peg_._703 and 1423779_._3_._peg_._704 and 1423779_._3_._peg_._705 and 1423779_._3_._peg_._706 and 1423779_._3_._peg_._707 and 1423779_._3_._peg_._708 and 1423779_._3_._peg_._709 and 1423779_._3_._peg_._710 and 1423779_._3_._peg_._711 and 1423779_._3_._peg_._712 and 1423779_._3_._peg_._716 and 1423779_._3_._peg_._717 and 1423779_._3_._peg_._718 and 1423779_._3_._peg_._720 and 1423779_._3_._peg_._728 and 1423779_._3_._peg_._729 and 1423779_._3_._peg_._736 and 1423779_._3_._peg_._737 and 1423779_._3_._peg_._738 and 1423779_._3_._peg_._783 and 1423779_._3_._peg_._790 and 1423779_._3_._peg_._793 and 1423779_._3_._peg_._968 and 1423779_._3_._peg_._969 and 1423779_._3_._peg_._991 and 1423779_._3_._peg_._992

167. isohexadecanoyl-Diacylglycerol kinase, EC 2.7.1.107
   ATP + 1,2-Diisohexadecanoyl-sn-glycerol ⇌ ADP + 1,2-diisohexadecanoyl-sn-glycerol 3-phosphate  (cytosol)
   Genes: 1423779_._3_._peg_._274

168. isohexadecanoyl-phosphatidate cytidylyltransferase, EC 2.7.7.41
   CTP + 1,2-diisohexadecanoyl-sn-glycerol 3-phosphate ⇌ PPi + H+ + CDP-1,2-diisohexadecanoylglycerol  (cytosol)
   Genes: 1423779_._3_._peg_._1464

169. Lysophospholipase L2 (2-acylglycerophosphoglycerol, n-C14:1), EC 3.1.1.5
   H2O + 2-Acyl-sn-glycero-3-phosphoglycerol tetradec-7-enoyl → H+ + Glycerophosphoglycerol + tetradecenoate  (cytosol)
   Genes: 1423779_._3_._peg_._1382

170. palmitoyl-lipoteichoic acid synthesis (n=24), unlinked, D-alanine substituted
   24 ATP + 24 D-Alanine + Palmitoyllipoteichoic acid (n=24), linked, unsubstituted → 24 PPi + 24 AMP + 48 H+ + Palmitoyllipoteichoic acid (n=24), linked, D-alanine substituted  (cytosol)
   Genes: 1423779_._3_._peg_._1292

171. isohexadecanoyl-lipoteichoic acid synthesis (n=24), unlinked, D-alanine substituted
   24 ATP + 24 D-Alanine + Isohexadecanoyllipoteichoic acid (n=24), linked, unsubstituted → 24 PPi + 24 AMP + 48 H+ + Isohexadecanoyllipoteichoic acid (n=24), linked, D-alanine substituted  (cytosol)
   Genes: 1423779_._3_._peg_._1292

172. Maltodextrin glucosidase (dextrin)
   5 H2O + Dextrin → 6 D-Glucose  (cytosol)
   Genes: 1423779_._3_._peg_._217

173. UDPglucosamine 4-epimerase, EC 5.1.3.16
   UDP-glucosamine ⇌ UDP-galactosamine  (cytosol)
   Genes: 1423779_._3_._peg_._823

174. ATP:erythritol 4-phosphotransferase, EC 2.7.1.27
   ATP + Phycite ⇌ ADP + D-Erythritol 4-phosphate  (cytosol)
   Genes: 1423779_._3_._peg_._1428

175. rxn04132
   H2O + 5-Hydroxyisourate → CO2 + H+ + (R)-Allantoin  (cytosol)

176. L-Lactate dehydrogenase (menaquinone), EC 1.1.2.3
   L-Lactate + Menaquinone 8 → Pyruvate + Menaquinol 8  (cytosol)
   Genes: 1423779_._3_._peg_._1368 or 1423779_._3_._peg_._1758 or 1423779_._3_._peg_._297 or 1423779_._3_._peg_._416 or 1423779_._3_._peg_._685 or 1423779_._3_._peg_._964

177. ATP:viomycin O-phosphotransferase, EC 2.7.1.103
   ATP + Viomycin ⇌ ADP + H+ + O-Phosphoviomycin  (cytosol)
   Genes: 1423779_._3_._peg_._274

178. anteisopentadecanoyl-Diacylglycerol kinase, EC 2.7.1.107
   ATP + 1,2-Dianteisopentadecanoyl-sn-glycerol ⇌ ADP + 1,2-dianteisopentadecanoyl-sn-glycerol 3-phosphate  (cytosol)
   Genes: 1423779_._3_._peg_._274

179. anteisopentadecanoyl-phosphatidate cytidylyltransferase, EC 2.7.7.41
   CTP + 1,2-dianteisopentadecanoyl-sn-glycerol 3-phosphate ⇌ PPi + H+ + CDP-1,2-dianteisopentadecanoylglycerol  (cytosol)
   Genes: 1423779_._3_._peg_._1464

180. anteisopentadecanoyl-lipoteichoic acid synthesis (n=24), unlinked, D-alanine substituted
   24 ATP + 24 D-Alanine + Anteisopentadecanoyllipoteichoic acid (n=24), linked, unsubstituted → 24 PPi + 24 AMP + 47 H+ + Anteisopentadecanoyllipoteichoic acid (n=24), linked, D-alanine substituted  (cytosol)
   Genes: 1423779_._3_._peg_._1292

181. Se-Adenosylselenohomocysteine hydrolase, EC 3.3.1.1
   H2O + Se-Adenosylselenohomocysteine ⇌ Adenosine + Selenohomocysteine  (cytosol)
   Genes: 1423779_._3_._peg_._1552

182. Lysophospholipase L2 (2-acylglycerophosphoethanolamine, n-C14:1), EC 3.1.1.5
   H2O + 2-Acyl-sn-glycero-3-phosphoethanolamine tetradec-7-enoyl → H+ + Glycerophosphoethanolamine + tetradecenoate  (cytosol)
   Genes: 1423779_._3_._peg_._1382

183. ATP:protein-L-histidine N(pi)-phosphotransferase, EC 2.7.13.1
   ATP + Protein histidine ⇌ ADP + H+ + Protein N-pros-phosphohistidine  (cytosol)
   Genes: 1423779_._3_._peg_._1241

184. rxn06750, EC 2.4.99.8
   CMP-N-acetylneuraminate + GM2 ⇌ CMP + H+ + GD2  (cytosol)
   Genes: 1423779_._3_._peg_._1643

185. [Protein]-L-serine epimerase, EC 5.1.1.16
   Protein serine ⇌ [Protein]-D-serine  (cytosol)
   Genes: 1423779_._3_._peg_._1222

186. CMP-N-acetylneuraminate:alpha-N-acetylneuraminyl-2,3-beta-D-galactoside alpha-2,8-N-acetylneuraminyltransferase, EC 2.4.99.8
   CMP-N-acetylneuraminate + alpha-N-Acetylneuraminyl-2,3-beta-D-galactosyl-R ⇌ CMP + H+ + alpha-N-Acetylneuraminyl-2,8-alpha-N-acetylneuraminyl-2,3-beta-D- galactosyl-R  (cytosol)
   Genes: 1423779_._3_._peg_._1643

187. Lysophospholipase L1 (2-acylglycerophosphoethanolamine, n-C18:0) (periplasm), EC 3.1.1.5
   H2O + H+ + L-2-Lysophosphatidylethanolamine → Glycerophosphoethanolamine + ocdca  (cytosol)
   Genes: 1423779_._3_._peg_._1382

188. S-Methyl-3-phospho-1-thio-D-glycerate phosphohydrolase, EC 3.1.3.14
   H2O + S-Methyl-3-phospho-1-thio-D-glycerate ⇌ Phosphate + H+ + S-Methyl-1-thio-D-glycerate  (cytosol)
   Genes: 1423779_._3_._peg_._1410

189. Lysolecithin 2,3-acylmutase, EC 5.4.1.1
   3-Lysolecithin ⇌ 2-Lysolecithin  (cytosol)
   Genes: 1423779_._3_._peg_._851 or 1423779_._3_._peg_._889

190. 3-Hydroxy-2-methylpropanoate:NAD+ oxidoreductase, EC 1.1.1.31
   NAD + 3-Hydroxyisobutyrate ⇌ NADH + H+ + 3-Oxo-2-methylpropanoate  (cytosol)
   Genes: 1423779_._3_._peg_._1802

191. Dihydrolipoamide:NAD+ oxidoreductase, EC 1.8.1.4
   NAD + Dihydrolipoamide ⇌ NADH + H+ + Lipoamide  (cytosol)
   Genes: 1423779_._3_._peg_._1419 or 1423779_._3_._peg_._476

192. Lysophospholipase L2 (2-acylglycerophosphotidate, n-C14:1), EC 3.1.1.5
   H2O + 2-tetradec-7-enoyl-sn-glycerol 3-phosphate → 2 H+ + Glycerol-3-phosphate + tetradecenoate  (cytosol)
   Genes: 1423779_._3_._peg_._1382

193. diacylglycerol kinase (n-C12:0), EC 2.7.1.107
   ATP + 1,2-Diacyl-sn-glycerol didodecanoyl ⇌ ADP + 1,2-didodecanoyl-sn-glycerol 3-phosphate  (cytosol)
   Genes: 1423779_._3_._peg_._274

194. CDP-diacylglycerol synthetase (n-C12:0), EC 2.7.7.41
   CTP + 1,2-didodecanoyl-sn-glycerol 3-phosphate ⇌ PPi + H+ + CDP-1,2-didodecanoylglycerol  (cytosol)
   Genes: 1423779_._3_._peg_._1464

195. glucosyltransferase III (LPS core synthesis)
   UDP-glucose + glucosyl-galactosyl-glucosyl-inner core oligosaccharide lipid A ⇌ UDP + glucosyl-glucosyl-galactosyl-glucosyl-inner core oligosaccharide lipid A  (cytosol)
   Genes: 1423779_._3_._peg_._51

196. Undecaprenyl-diphospho-N-acetylmuramoyl-(N-acetylglucosamine)-, EC 6.3.1.2
   ATP + NH3 + Undecaprenyl-diphospho-N-acetylmuramoyl--N-acetylglucosamine-L-ala-D-glu-meso-2-6-diaminopimeloyl-D-ala-D-ala → ADP + Phosphate + H+ + Undecaprenyl-diphospho-N-acetylmuramoyl-(N-acetylglucosamine)-L-alanyl-D-glutaminyl-meso-2,6-diaminopimeloyl-D-alanyl-D-alanine  (cytosol)
   Genes: 1423779_._3_._peg_._1008

197. adenylate kinase (Inorganic triphosphate)
   AMP + Triphosphate ⇌ ADP + PPi  (cytosol)
   Genes: 1423779_._3_._peg_._714

198. rxn04133
   H2O + 5-Hydroxyisourate → CO2 + H+ + Allantoin  (cytosol)

199. Acetamide amidohydrolase, EC 3.5.1.4
   H2O + Acetamide → NH3 + Acetate  (cytosol)
   Genes: 1423779_._3_._peg_._828

200. hydrogen peroxide reductase (thioredoxin), EC 1.11.1.-
   H2O2 + trdrd → 2 H2O + trdox  (cytosol)
   Genes: Thioredoxin or Thioredoxin

201. isotetradecanoyl-Diacylglycerol kinase, EC 2.7.1.107
   ATP + 1,2-Diisotetradecanoyl-sn-glycerol ⇌ ADP + 1,2-diisotetradecanoyl-sn-glycerol 3-phosphate  (cytosol)
   Genes: 1423779_._3_._peg_._274

202. isotetradecanoyl-phosphatidate cytidylyltransferase, EC 2.7.7.41
   CTP + 1,2-diisotetradecanoyl-sn-glycerol 3-phosphate ⇌ PPi + H+ + CDP-1,2-diisotetradecanoylglycerol  (cytosol)
   Genes: 1423779_._3_._peg_._1464

203. diacylglycerol kinase (n-C14:0), EC 2.7.1.107
   ATP + 1,2-Diacyl-sn-glycerol ditetradecanoyl ⇌ ADP + 1,2-ditetradecanoyl-sn-glycerol 3-phosphate  (cytosol)
   Genes: 1423779_._3_._peg_._274

204. CDP-diacylglycerol synthetase (n-C14:0), EC 2.7.7.41
   CTP + 1,2-ditetradecanoyl-sn-glycerol 3-phosphate ⇌ PPi + H+ + CDP-1,2-ditetradecanoylglycerol  (cytosol)
   Genes: 1423779_._3_._peg_._1464

205. 2-dehydropantoate formaldehyde-lyase (3-methyl-2-oxobutanoate-forming), EC 2.1.2.11, 4.1.2.12
   2-Dehydropantoate ⇌ Formaldehyde + 3-Methyl-2-oxobutanoate  (cytosol)
   Genes: 1423779_._3_._peg_._1787

206. formaldehyde:NAD+ oxidoreductase (mycothiol-formylating), EC 1.2.1.-, 1.2.1.66
   NAD + Formaldehyde + Mycothiol ⇌ NADH + H+ + S-Formylmycothiol  (cytosol)
   Genes: 1423779_._3_._peg_._1383

207. diacylglycerol kinase (n-C16:1), EC 2.7.1.107
   ATP + 1,2-Diacyl-sn-glycerol dihexadec-9-enoyl ⇌ ADP + 1,2-dihexadec-9-enoyl-sn-glycerol 3-phosphate  (cytosol)
   Genes: 1423779_._3_._peg_._274

208. CDP-diacylglycerol synthetase (n-C16:1), EC 2.7.7.41
   CTP + 1,2-dihexadec-9-enoyl-sn-glycerol 3-phosphate ⇌ PPi + H+ + CDP-1,2-dihexadec-9-enoylglycerol  (cytosol)
   Genes: 1423779_._3_._peg_._1464

209. stearoyl-UDP-glucosyltransferase (monoglucosyl)
   UDP-glucose + 1,2-Diacyl-sn-glycerol dioctadecanoyl → UDP + Monoglucosyl-1,2 distearoylglycerol  (cytosol)

210. stearoyl-UDP-glucosyltransferase (diglucosyl)
   UDP-glucose + Monoglucosyl-1,2 distearoylglycerol → UDP + Diglucosyl-1,2 distearoylglycerol  (cytosol)

211. stearoyl-lipoteichoic acid synthesis (n=24), linked, unsubstituted, EC 2.7.8.12
   24 CDPglycerol + Diglucosyl-1,2 distearoylglycerol → 24 CMP + 24 H+ + Stearoyllipoteichoic acid (n=24), linked, unsubstituted  (cytosol)

212. stearoyl-lipoteichoic acid synthesis (n=24), unlinked, D-alanine substituted
   24 ATP + 24 D-Alanine + Stearoyllipoteichoic acid (n=24), linked, unsubstituted → 24 PPi + 24 AMP + 48 H+ + Stearoyllipoteichoic acid (n=24), linked, D-alanine substituted  (cytosol)
   Genes: 1423779_._3_._peg_._1292

213. stearoyl-lipoteichoic acid synthesis (n=24), linked, glucose substituted, EC 2.4.1.52
   24 UDP-glucose + Stearoyllipoteichoic acid (n=24), linked, unsubstituted → 24 UDP + Stearoyllipoteichoic acid (n=24), linked, glucose substituted  (cytosol)

214. stearoyl-lipoteichoic acid synthesis (n=24), linked, N-acetylglucosamine substituted, EC 2.7.8.-
   24 UDP-N-acetylglucosamine + Stearoyllipoteichoic acid (n=24), linked, unsubstituted → 24 UDP + Stearoyllipoteichoic acid (n=24), linked, N-acetyl-D-glucosamine  (cytosol)

215. CDP-glycerol:poly(glycerophosphate) glycerophosphotransferase, EC 2.7.8.12
   45 CDPglycerol + N-Acetyl-beta-D-mannosaminyl-1,4-N-acetyl-D- glucosaminyldiphosphoundecaprenol → 45 CMP + 45 H+ + Prenol-45n teichoic acid  (cytosol)

216. D-alanine-poly(phosphoribitol) ligase, EC 6.1.1.13
   45 ATP + 45 D-Alanine + Prenol-45n teichoic acid → 45 PPi + 45 AMP + 90 H+ + Prenol-45n teichoic acid-alanine substituted  (cytosol)
   Genes: 1423779_._3_._peg_._1292 and 1423779_._3_._peg_._1294 and 1423779_._3_._peg_._1295

217. Poly(glycerol-phosphate) alpha-glucosyltransferase, EC 2.4.1.52
   45 UDP-glucose + Prenol-45n teichoic acid → 45 UDP + Prenol-45n teichoic acid-glucose substituted  (cytosol)

218. anteisoheptadecanoyl-UDP-glucosyltransferase (monoglucosyl)
   UDP-glucose + 1,2-Dianteisoheptadecanoyl-sn-glycerol → UDP + Monoglucosyl-1,2 dianteisoheptadecanoylglycerol  (cytosol)

219. anteisoheptadecanoyl-UDP-glucosyltransferase (diglucosyl)
   UDP-glucose + Monoglucosyl-1,2 dianteisoheptadecanoylglycerol → UDP + Diglucosyl-1,2 dianteisoheptadecanoylglycerol  (cytosol)

220. anteisoheptadecanoyl-lipoteichoic acid synthesis (n=24), linked, unsubstituted, EC 2.7.8.12
   24 CDPglycerol + Diglucosyl-1,2 dianteisoheptadecanoylglycerol → 24 CMP + 24 H+ + Anteisoheptadecanoyllipoteichoic acid (n=24), linked, unsubstituted  (cytosol)

221. anteisoheptadecanoyl-lipoteichoic acid synthesis (n=24), unlinked, D-alanine substituted
   24 ATP + 24 D-Alanine + Anteisoheptadecanoyllipoteichoic acid (n=24), linked, unsubstituted → 24 PPi + 24 AMP + 48 H+ + Anteisoheptadecanoyllipoteichoic acid (n=24), linked, D-alanine substituted  (cytosol)
   Genes: 1423779_._3_._peg_._1292

222. anteisoheptadecanoyl-lipoteichoic acid synthesis (n=24), linked, N-acetylglucosamine substituted, EC 2.7.8.-
   24 UDP-N-acetylglucosamine + Anteisoheptadecanoyllipoteichoic acid (n=24), linked, unsubstituted → 24 UDP + Anteisoheptadecanoyllipoteichoic acid (n=24), linked, N-acetyl-D-glucosamine  (cytosol)

223. anteisoheptadecanoyl-lipoteichoic acid synthesis (n=24), linked, glucose substituted, EC 2.4.1.52
   24 UDP-glucose + Anteisoheptadecanoyllipoteichoic acid (n=24), linked, unsubstituted → 24 UDP + Anteisoheptadecanoyllipoteichoic acid (n=24), linked, glucose substituted  (cytosol)

224. TECA4S
   H2O + 30 UDP-glucose + 30 UDP-N-acetyl-D-galactosamine → 30 UDP + 30 H+ + 30 UMP + tcam  (cytosol)

225. trans-hexaprenyltranstransferase, EC 2.5.1.-, 2.5.1.30
   Isopentenyldiphosphate + all-trans-Hexaprenyl diphosphate → PPi + H+ + all-trans-Heptaprenyl diphosphate  (cytosol)

226. rxn12008, EC 2.5.1.-
   Isopentenyldiphosphate + all-trans-Heptaprenyl diphosphate → PPi + H+ + Farnesylfarnesylgeraniol  (cytosol)

227. 2-octaprenyl-6-methoxyphenol hydroxylase
   O2 + 2-Octaprenyl-6-methoxyphenol → H2O + 2-Octaprenyl-6-methoxy-1,4-benzoquinone  (cytosol)

228. L-Serine hydro-lyase (adding homocysteine), EC 4.2.1.22
   L-Serine + Homocysteine → H2O + Cystathionine  (cytosol)

229. isoheptadecanoyl-UDP-glucosyltransferase (monoglucosyl)
   UDP-glucose + 1,2-Diisoheptadecanoyl-sn-glycerol → UDP + Monoglucosyl-1,2 diisoheptadecanoylglycerol  (cytosol)

230. isoheptadecanoyl-UDP-glucosyltransferase (diglucosyl)
   UDP-glucose + Monoglucosyl-1,2 diisoheptadecanoylglycerol → UDP + Diglucosyl-1,2 diisoheptadecanoylglycerol  (cytosol)

231. isoheptadecanoyl-lipoteichoic acid synthesis (n=24), linked, unsubstituted, EC 2.7.8.12
   24 CDPglycerol + Diglucosyl-1,2 diisoheptadecanoylglycerol → 24 CMP + 24 H+ + Isoheptadecanoyllipoteichoic acid (n=24), linked, unsubstituted  (cytosol)

232. isoheptadecanoyl-lipoteichoic acid synthesis (n=24), unlinked, D-alanine substituted
   24 ATP + 24 D-Alanine + Isoheptadecanoyllipoteichoic acid (n=24), linked, unsubstituted → 24 PPi + 24 AMP + 48 H+ + Isoheptadecanoyllipoteichoic acid (n=24), linked, D-alanine substituted  (cytosol)
   Genes: 1423779_._3_._peg_._1292

233. isoheptadecanoyl-lipoteichoic acid synthesis (n=24), linked, glucose substituted, EC 2.4.1.52
   24 UDP-glucose + Isoheptadecanoyllipoteichoic acid (n=24), linked, unsubstituted → 24 UDP + Isoheptadecanoyllipoteichoic acid (n=24), linked, glucose substituted  (cytosol)

234. isoheptadecanoyl-lipoteichoic acid synthesis (n=24), linked, N-acetylglucosamine substituted, EC 2.7.8.-
   24 UDP-N-acetylglucosamine + Isoheptadecanoyllipoteichoic acid (n=24), linked, unsubstituted → 24 UDP + Isoheptadecanoyllipoteichoic acid (n=24), linked, N-acetyl-D-glucosamine  (cytosol)

235. (S)-2-methylbutanoyl-CoA:oxygen 2,3-oxidoreductase, EC 1.3.99.2
   2 H2O + 2 Tiglyl-CoA → O2 + 2 2-Methylbutyryl-CoA  (cytosol)

236. 2-methylbutanoyl-CoA:[acyl-carrier-protein] transferase, EC 2.3.1.0
   2-Methylbutyryl-CoA + ACP → CoA + H+ + 2-methylbutyryl-ACP  (cytosol)

237. 4-methyl-3-oxo-hexanoyl-ACP:malonyl-[acyl-carrier-protein] C-acyltransferase (decarboxylating), EC 2.3.1.0
   Malonyl-acyl-carrierprotein- + 2-methylbutyryl-ACP → CO2 + ACP + 4-methyl-3-oxo-hexanoyl-ACP  (cytosol)

238. 3-methylbutanoyl-CoA:[acyl-carrier-protein] transferase, EC 2.3.1.0
   Isovaleryl-CoA + ACP → CoA + H+ + isovaleryl-ACP  (cytosol)

239. 3-methylbutanoyl-ACP:malonyl-[acyl-carrier-protein] C-acyltransferase (decarboxylating), EC 2.3.1.0
   Malonyl-acyl-carrierprotein- + isovaleryl-ACP → CO2 + ACP + 5-methyl-3-oxo-hexanoyl-ACP  (cytosol)

240. Fatty acid biosynthesis (n-C18:0)
   8 H2O + 16 NADP + 7 CO2 + 7 ACP + Octadecanoyl-ACP → 16 NADPH + 15 H+ + Acetoacetyl-ACP + 7 Malonyl-acyl-carrierprotein-  (cytosol)

241. 12-methyl-tetra-decanoyl-ACP:malonyl-[acyl-carrier-protein] C-acyltransferase (decarboxylating), EC 2.3.1.0
   Malonyl-acyl-carrierprotein- + 12-methyl-tetra-decanoyl-ACP → CO2 + ACP + 14-methyl-3-oxo-hexa-decanoyl-ACP  (cytosol)

242. 14-methyl-3-oxo-hexa-decanoyl-ACP:NADP+ oxidoreductase, EC 1.1.1.0
   NADPH + H+ + 14-methyl-3-oxo-hexa-decanoyl-ACP → NADP + 14-methyl-3-hydroxy-hexa-decanoyl-ACP  (cytosol)

243. 14-methyl-3-hydroxy-hexa-decanoyl-ACP hydro-lyase, EC 4.2.1.0
   14-methyl-3-hydroxy-hexa-decanoyl-ACP → H2O + 14-methyl-trans-hexa-dec-2-enoyl-ACP  (cytosol)

244. 14-methyl-trans-hexa-dec-2-enoyl-ACP:NADP+ oxidoreductase (A-specific), EC 1.3.1.0
   NADPH + H+ + 14-methyl-trans-hexa-dec-2-enoyl-ACP → NADP + 14-methyl-hexa-decanoyl-ACP  (cytosol)

245. 14-methyl-hexa-decanoyl-ACP:[acyl-carrier-protein] transferase, EC 2.3.1.0
   CoA + 2 H+ + 14-methyl-hexa-decanoyl-ACP → fa12coa + ACP  (cytosol)

246. 13-methyl-tetra-decanoyl-ACP:malonyl-[acyl-carrier-protein] C-acyltransferase (decarboxylating), EC 2.3.1.0
   Malonyl-acyl-carrierprotein- + 13-methyl-tetra-decanoyl-ACP → CO2 + ACP + 15-methyl-3-oxo-hexa-decanoyl-ACP  (cytosol)

247. 15-methyl-3-oxo-hexa-decanoyl-ACP:NADP+ oxidoreductase, EC 1.1.1.0
   NADPH + H+ + 15-methyl-3-oxo-hexa-decanoyl-ACP → NADP + 15-methyl-3-hydroxy-hexa-decanoyl-ACP  (cytosol)

248. 15-methyl-3-hydroxy-hexa-decanoyl-ACP hydro-lyase, EC 4.2.1.0
   15-methyl-3-hydroxy-hexa-decanoyl-ACP → H2O + 15-methyl-trans-hexa-dec-2-enoyl-ACP  (cytosol)

249. 15-methyl-trans-hexa-dec-2-enoyl-ACP:NADP+ oxidoreductase (A-specific), EC 1.3.1.0
   NADPH + H+ + 15-methyl-trans-hexa-dec-2-enoyl-ACP → NADP + 15-methyl-hexa-decanoyl-ACP  (cytosol)

250. 15-methyl-hexa-decanoyl-ACP:[acyl-carrier-protein] transferase, EC 2.3.1.0
   CoA + 2 H+ + 15-methyl-hexa-decanoyl-ACP → fa11coa + ACP  (cytosol)

251. 4-methyl-hexanoyl-ACP:malonyl-[acyl-carrier-protein] C-acyltransferase (decarboxylating), EC 2.3.1.0
   Malonyl-acyl-carrierprotein- + 4-methyl-hexanoyl-ACP → CO2 + ACP + 6-methyl-3-oxo-octanoyl-ACP  (cytosol)

252. 6-methyl-3-oxo-octanoyl-ACP:NADP+ oxidoreductase, EC 1.1.1.0
   NADPH + H+ + 6-methyl-3-oxo-octanoyl-ACP → NADP + 6-methyl-3-hydroxy-octanoyl-ACP  (cytosol)

253. 6-methyl-3-hydroxy-octanoyl-ACP hydro-lyase, EC 4.2.1.0
   6-methyl-3-hydroxy-octanoyl-ACP → H2O + 6-methyl-trans-oct-2-enoyl-ACP  (cytosol)

254. 6-methyl-trans-oct-2-enoyl-ACP:NADP+ oxidoreductase (A-specific), EC 1.3.1.0
   NADPH + H+ + 6-methyl-trans-oct-2-enoyl-ACP → NADP + 6-methyl-octanoyl-ACP  (cytosol)

255. 6-methyl-octanoyl-ACP:malonyl-[acyl-carrier-protein] C-acyltransferase (decarboxylating), EC 2.3.1.0
   Malonyl-acyl-carrierprotein- + 6-methyl-octanoyl-ACP → CO2 + ACP + 8-methyl-3-oxo-decanoyl-ACP  (cytosol)

256. 8-methyl-3-oxo-decanoyl-ACP:NADP+ oxidoreductase, EC 1.1.1.0
   NADPH + H+ + 8-methyl-3-oxo-decanoyl-ACP → NADP + 8-methyl-3-hydroxy-decanoyl-ACP  (cytosol)

257. 8-methyl-3-hydroxy-decanoyl-ACP hydro-lyase, EC 4.2.1.0
   8-methyl-3-hydroxy-decanoyl-ACP → H2O + 8-methyl-trans-dec-2-enoyl-ACP  (cytosol)

258. 8-methyl-trans-dec-2-enoyl-ACP:NADP+ oxidoreductase (A-specific), EC 1.3.1.0
   NADPH + H+ + 8-methyl-trans-dec-2-enoyl-ACP → NADP + 8-methyl-decanoyl-ACP  (cytosol)

259. 8-methyl-decanoyl-ACP:malonyl-[acyl-carrier-protein] C-acyltransferase (decarboxylating), EC 2.3.1.0
   Malonyl-acyl-carrierprotein- + 8-methyl-decanoyl-ACP → CO2 + ACP + 10-methyl-3-oxo-dodecanoyl-ACP  (cytosol)

260. 10-methyl-3-oxo-dodecanoyl-ACP:NADP+ oxidoreductase, EC 1.1.1.0
   NADPH + H+ + 10-methyl-3-oxo-dodecanoyl-ACP → NADP + 10-methyl-3-hydroxy-dodecanoyl-ACP  (cytosol)

261. 10-methyl-3-hydroxy-dodecanoyl-ACP hydro-lyase, EC 4.2.1.0
   10-methyl-3-hydroxy-dodecanoyl-ACP → H2O + 10-methyl-trans-dodec-2-enoyl-ACP  (cytosol)

262. 10-methyl-trans-dodec-2-enoyl-ACP:NADP+ oxidoreductase (A-specific), EC 1.3.1.0
   NADPH + H+ + 10-methyl-trans-dodec-2-enoyl-ACP → NADP + 10-methyl-dodecanoyl-ACP  (cytosol)

263. 10-methyl-dodecanoyl-ACP:malonyl-[acyl-carrier-protein] C-acyltransferase (decarboxylating), EC 2.3.1.0
   Malonyl-acyl-carrierprotein- + 10-methyl-dodecanoyl-ACP → CO2 + ACP + 12-methyl-3-oxo-tetra-decanoyl-ACP  (cytosol)

264. 12-methyl-3-oxo-tetra-decanoyl-ACP:NADP+ oxidoreductase, EC 1.1.1.0
   NADPH + H+ + 12-methyl-3-oxo-tetra-decanoyl-ACP → NADP + 12-methyl-3-hydroxy-tetra-decanoyl-ACP  (cytosol)

265. 12-methyl-3-hydroxy-tetra-decanoyl-ACP hydro-lyase, EC 4.2.1.0
   12-methyl-3-hydroxy-tetra-decanoyl-ACP → H2O + 12-methyl-trans-tetra-dec-2-enoyl-ACP  (cytosol)

266. 12-methyl-trans-tetra-dec-2-enoyl-ACP:NADP+ oxidoreductase (A-specific), EC 1.3.1.0
   NADPH + H+ + 12-methyl-trans-tetra-dec-2-enoyl-ACP → NADP + 12-methyl-tetra-decanoyl-ACP  (cytosol)

267. 9-methyl-decanoyl-ACP:malonyl-[acyl-carrier-protein] C-acyltransferase (decarboxylating), EC 2.3.1.0
   Malonyl-acyl-carrierprotein- + 9-methyl-decanoyl-ACP → CO2 + ACP + 11-methyl-3-oxo-dodecanoyl-ACP  (cytosol)

268. 11-methyl-3-oxo-dodecanoyl-ACP:NADP+ oxidoreductase, EC 1.1.1.0
   NADPH + H+ + 11-methyl-3-oxo-dodecanoyl-ACP → NADP + 11-methyl-3-hydroxy-dodecanoyl-ACP  (cytosol)

269. 11-methyl-3-hydroxy-dodecanoyl-ACP hydro-lyase, EC 4.2.1.0
   11-methyl-3-hydroxy-dodecanoyl-ACP → H2O + 11-methyl-trans-dodec-2-enoyl-ACP  (cytosol)

270. 11-methyl-trans-dodec-2-enoyl-ACP:NADP+ oxidoreductase (A-specific), EC 1.3.1.0
   NADPH + H+ + 11-methyl-trans-dodec-2-enoyl-ACP → NADP + 11-methyl-dodecanoyl-ACP  (cytosol)

271. 11-methyl-dodecanoyl-ACP:malonyl-[acyl-carrier-protein] C-acyltransferase (decarboxylating), EC 2.3.1.0
   Malonyl-acyl-carrierprotein- + 11-methyl-dodecanoyl-ACP → CO2 + ACP + 13-methyl-3-oxo-tetra-decanoyl-ACP  (cytosol)

272. 13-methyl-3-oxo-tetra-decanoyl-ACP:NADP+ oxidoreductase, EC 1.1.1.0
   NADPH + H+ + 13-methyl-3-oxo-tetra-decanoyl-ACP → NADP + 13-methyl-3-hydroxy-tetra-decanoyl-ACP  (cytosol)

273. 13-methyl-3-hydroxy-tetra-decanoyl-ACP hydro-lyase, EC 4.2.1.0
   13-methyl-3-hydroxy-tetra-decanoyl-ACP → H2O + 13-methyl-trans-tetra-dec-2-enoyl-ACP  (cytosol)

274. 13-methyl-trans-tetra-dec-2-enoyl-ACP:NADP+ oxidoreductase (A-specific), EC 1.3.1.0
   NADPH + H+ + 13-methyl-trans-tetra-dec-2-enoyl-ACP → NADP + 13-methyl-tetra-decanoyl-ACP  (cytosol)

275. 5-methyl-hexanoyl-ACP:malonyl-[acyl-carrier-protein] C-acyltransferase (decarboxylating), EC 2.3.1.0
   Malonyl-acyl-carrierprotein- + 5-methyl-hexanoyl-ACP → CO2 + ACP + 7-methyl-3-oxo-octanoyl-ACP  (cytosol)

276. 7-methyl-3-oxo-octanoyl-ACP:NADP+ oxidoreductase, EC 1.1.1.0
   NADPH + H+ + 7-methyl-3-oxo-octanoyl-ACP → NADP + 7-methyl-3-hydroxy-octanoyl-ACP  (cytosol)

277. 7-methyl-3-hydroxy-octanoyl-ACP hydro-lyase, EC 4.2.1.0
   7-methyl-3-hydroxy-octanoyl-ACP → H2O + 7-methyl-trans-oct-2-enoyl-ACP  (cytosol)

278. 7-methyl-trans-oct-2-enoyl-ACP:NADP+ oxidoreductase (A-specific), EC 1.3.1.0
   NADPH + H+ + 7-methyl-trans-oct-2-enoyl-ACP → NADP + 7-methyl-octanoyl-ACP  (cytosol)

279. 7-methyl-octanoyl-ACP:malonyl-[acyl-carrier-protein] C-acyltransferase (decarboxylating), EC 2.3.1.0
   Malonyl-acyl-carrierprotein- + 7-methyl-octanoyl-ACP → CO2 + ACP + 9-methyl-3-oxo-decanoyl-ACP  (cytosol)

280. 9-methyl-3-oxo-decanoyl-ACP:NADP+ oxidoreductase, EC 1.1.1.0
   NADPH + H+ + 9-methyl-3-oxo-decanoyl-ACP → NADP + 9-methyl-3-hydroxy-decanoyl-ACP  (cytosol)

281. 9-methyl-3-hydroxy-decanoyl-ACP hydro-lyase, EC 4.2.1.0
   9-methyl-3-hydroxy-decanoyl-ACP → H2O + 9-methyl-trans-dec-2-enoyl-ACP  (cytosol)

282. 9-methyl-trans-dec-2-enoyl-ACP:NADP+ oxidoreductase (A-specific), EC 1.3.1.0
   NADPH + H+ + 9-methyl-trans-dec-2-enoyl-ACP → NADP + 9-methyl-decanoyl-ACP  (cytosol)

283. 5-methyl-3-oxo-hexanoyl-ACP:NADP+ oxidoreductase, EC 1.1.1.0
   NADPH + H+ + 5-methyl-3-oxo-hexanoyl-ACP → NADP + 5-methyl-3-hydroxy-hexanoyl-ACP  (cytosol)

284. 5-methyl-3-hydroxy-hexanoyl-ACP hydro-lyase, EC 4.2.1.0
   5-methyl-3-hydroxy-hexanoyl-ACP → H2O + 5-methyl-trans-hex-2-enoyl-ACP  (cytosol)

285. 5-methyl-trans-hex-2-enoyl-ACP:NADP+ oxidoreductase (A-specific), EC 1.3.1.0
   NADPH + H+ + 5-methyl-trans-hex-2-enoyl-ACP → NADP + 5-methyl-hexanoyl-ACP  (cytosol)

286. 4-methyl-3-oxo-hexanoyl-ACP:NADP+ oxidoreductase, EC 1.1.1.0
   NADPH + H+ + 4-methyl-3-oxo-hexanoyl-ACP → NADP + 4-methyl-3-hydroxy-hexanoyl-ACP  (cytosol)

287. 4-methyl-3-hydroxy-hexanoyl-ACP hydro-lyase, EC 4.2.1.0
   4-methyl-3-hydroxy-hexanoyl-ACP → H2O + 4-methyl-trans-hex-2-enoyl-ACP  (cytosol)

288. 4-methyl-trans-hex-2-enoyl-ACP:NADP+ oxidoreductase (A-specific), EC 1.3.1.0
   NADPH + H+ + 4-methyl-trans-hex-2-enoyl-ACP → NADP + 4-methyl-hexanoyl-ACP  (cytosol)

289. 2-octaprenylphenol hydroxylase
   O2 + 2 2-Octaprenylphenol → 2 2-Octaprenyl-6-hydroxyphenol  (cytosol)

290. acyl-CoA dehydrogenase (isovaleryl-CoA), EC 1.3.99.10
   NADH + H+ + Dimethylacryloyl-CoA → NAD + Isovaleryl-CoA  (cytosol)

291. Methyltransferase, EC 2.1.1.-
   S-Adenosyl-L-methionine + Tetrahydropteroyltri-L-glutamate → S-Adenosyl-homocysteine + H+ + 5-Methyltetrahydropteroyltri-L-glutamate  (cytosol)
   Genes: 1423779_._3_._peg_._1555

292. S-Adenosyl-L-methionine:unsaturated-phospholipid methyltransferase (methenylating), EC 2.1.1.16
   S-Adenosyl-L-methionine + Phospholipid olefinic fatty acid ⇌ S-Adenosyl-homocysteine + H+ + Phospholipid methylene fatty acid  (cytosol)
   Genes: 1423779_._3_._peg_._174

293. S-adenosylmethione:2-demthylmenaquinone methyltransferase (menaquinone 7)
   S-Adenosyl-homocysteine + H+ + Menaquinone 7 → S-Adenosyl-L-methionine + 2dmmq7  (cytosol)

294. 1,4-dihydroxy-2-naphthoate octaprenyltransferase
   NADH + CO2 + PPi + H+ + 2dmmq7 → NAD + 1-4-Dihydroxy-2-naphthoate + all-trans-Heptaprenyl diphosphate  (cytosol)